One subsystem of 699037.5 (emmamglass/PATHGENN), a genome-scale metabolic model of Clostridioides difficile M68: 5 reactions and 16 genes.
The model file names no subsystems; reactions are grouped by the subsystem or pathway that their identifiers have in BiGG, VMH, KEGG or MetaCyc, so a group may be only a fragment of its pathway.
Gene identifiers with a prefix, such as rxy:Rxyl_3006, appear to be sequence matches in KEGG and can belong to other species.

- L-Galactose + NAD ⇌ L-Galactono-1,4-lactone + NADH + H+ in the cytosol. L-Galactose:Nad+ 1-Oxidoreductase (EC 1.1.1.122, 1.1.1.316), encoded by rxy:Rxyl_3006 or pbk:Back11_08380 or pmai:CF386_09425.
- L-Ascorbate + Protein N-pros-phosphohistidine ⇌ L-Ascorbate 6-phosphate + Protein histidine in the cytosol. rxn07486 (EC 2.7.1.69), encoded by cdf:CD630_36300 or cdf:CD630_25550 or stb:SGPB_1907 or sga:GALLO_2114 or bcir:C2I06_15950 or cdc:CD196_2392 or crn:CAR_c15250 or cdf:CD630_36290 or pih:UB51_09680 or dpm:FNV33_02195 or jpo:G7058_03720.
- Glucurone + 2 H2O + NAD ⇌ D-Glucarate + NADH + 3 H+ in the cytosol. D-Glucuronolactone:NAD+ oxidoreductase (EC 1.2.1.3), encoded by cdc:CD196_2070.
- 5-Dehydro-4-deoxy-D-glucarate ⇌ Pyruvate + Tartronate semialdehyde in the cytosol. 5-Dehydro-4-deoxy-D-glucarate tartronate-semialdehyde-lyase (EC 4.1.2.20), encoded by cdc:CD196_1881.
- Pyruvate + Tartronate semialdehyde ⇌ 2-Dehydro-3-deoxy-D-glucarate in the cytosol. rxn02346 (EC 4.1.2.20), encoded by cdc:CD196_1881.

Genes: rxy:Rxyl_3006, pbk:Back11_08380, pmai:CF386_09425, cdf:CD630_36300, cdf:CD630_25550, stb:SGPB_1907, sga:GALLO_2114, bcir:C2I06_15950, cdc:CD196_2392, crn:CAR_c15250, cdf:CD630_36290, pih:UB51_09680, dpm:FNV33_02195, jpo:G7058_03720, cdc:CD196_2070, cdc:CD196_1881

Subsystem: Ascorbate and aldarate metabolism